KBase model GCF_000190735.1: Riboflavin metabolism
Organism: Pseudopedobacter saltans DSM 12145
9 reactions and 5 genes.
The model file names no subsystems; reactions are grouped by the subsystem or pathway that their identifiers have in BiGG, VMH, KEGG or MetaCyc, so a group may be only a fragment of its pathway.

- D-Ribulose5-phosphate => Formate + H+ + 3-4-dihydroxy-2-butanone4-phosphate in the cytosol. D-ribulose 5-phosphate formate-lyase (L-3,4-dihydroxybutan-2-one 4-phosphate-forming) (EC 4.1.99.12), encoded by PEDSA_RS01840.
- 4--1-D-Ribitylamino-5-aminouracil + 3-4-dihydroxy-2-butanone4-phosphate <=> 2 H2O + Phosphate + H+ + 6-7-Dimethyl-8--1-D-ribityllumazine in the cytosol. 5-amino-6-(D-ribitylamino)uracil butanedionetransferase (EC 2.5.1.78), encoded by PEDSA_RS13350.
- H+ + 2 6-7-Dimethyl-8--1-D-ribityllumazine => Riboflavin + 4--1-D-Ribitylamino-5-aminouracil in the cytosol. 6,7-Dimethyl-8-(1-D-ribityl)lumazine:6,7-dimethyl-8-(1-D-ribityl)lumazine 2,3-butanediyltransferase (EC 2.5.1.9), encoded by PEDSA_RS09125.
- ATP + Riboflavin <=> ADP + FMN + H+ in the cytosol. ATP:riboflavin 5'-phosphotransferase (EC 2.7.1.26), encoded by PEDSA_RS01250.
- ATP + FMN => PPi + FAD in the cytosol. ATP:FMN adenylyltransferase (EC 2.7.7.2), encoded by PEDSA_RS01250.
- 3 H2O + GTP => PPi + Formate + 3 H+ + 2,5-Diamino-6-(5'-phosphoribosylamino)-4-pyrimidineone in the cytosol. GTP 7,8-8,9-dihydrolase (diphosphate-forming) (EC 3.5.4.25), encoded by PEDSA_RS01840.
- H2O + H+ + 2,5-Diamino-6-(5'-phosphoribosylamino)-4-pyrimidineone => NH3 + 5-Amino-6--5-phosphoribosylaminouracil in the cytosol. 2,5-Diamino-6-hydroxy-4-(5-phosphoribosylamino)-pyrimidine 2-aminohydrolase (EC 3.5.4.26), encoded by PEDSA_RS04535.
- NADP + 5-Amino-6--5-phosphoribitylaminouracil <=> NADPH + H+ + 5-Amino-6--5-phosphoribosylaminouracil in the cytosol. 5-amino-6-(5-phosphoribitylamino)uracil:NADP+ 1'-oxidoreductase (EC 1.1.1.193), encoded by PEDSA_RS04535.
- H2O + 5-Amino-6--5-phosphoribitylaminouracil => Phosphate + 4--1-D-Ribitylamino-5-aminouracil in the cytosol. pyrimidine phosphatase (EC 3.1.3.-, 3.1.3.104), no gene assigned.